Heme and Siroheme Biosynthesis in Escherichia coli str. K-12 substr. W3110
Subsystem of Escherichia coli W3110 SEED model (ModelSEED/ProjectNotebooks), a genome-scale metabolic model of Escherichia coli str. K-12 substr. W3110. It holds 13 reactions and 10 genes.

- 2 H+ + Siroheme ⇌ Sirohydrochlorin + Fe2+ in the cytosol. S-Adenosyl-L-methionine:uroporphyrin-III C-methyltransferase (EC 4.99.1.4), encoded by peg.3757.
- NAD + Precorrin 2 ⇌ NADH + H+ + Sirohydrochlorin in the cytosol. S-Adenosyl-L-methionine:uroporphyrin-III C-methyltransferase (EC 1.3.1.76), encoded by peg.3757.
- Protoporphyrin + Fe2+ ⇌ Heme + 2 H+ in the cytosol. Protoporphyrin ferro-lyase (EC 4.99.1.1), encoded by peg.460.
- NADPH + H+ + L-Glutamyl-tRNA-Glu ⇌ NADP + L-Glutamate1-semialdehyde + tRNA-Glu in the cytosol. L-glutamate-semialdehyde: NADP+ (EC 1.2.1.70), encoded by peg.1171.
- 5-Aminolevulinate ⇌ L-Glutamate1-semialdehyde in the cytosol. (S)-4-Amino-5-oxopentanoate 4,5-aminomutase (EC 5.4.3.8), encoded by peg.151.
- 2 5-Aminolevulinate → 2 H2O + H+ + Porphobilinogen in the cytosol. 5-Aminolevulinate hydro-lyase(adding 5-aminolevulinate and (EC 4.2.1.24), encoded by peg.356.
- H2O + 4 Porphobilinogen → 4 NH3 + Hydroxymethylbilane in the cytosol. Porphobilinogen ammonia-lyase (polymerizing) (EC 2.5.1.61), encoded by peg.3331.
- Hydroxymethylbilane ⇌ H2O + UroporphyrinogenIII in the cytosol. Hydroxymethylbilane hydro-lyase(cyclizing) (EC 4.2.1.75), encoded by peg.3332.
- 4 H+ + UroporphyrinogenIII ⇌ 4 CO2 + CoproporphyrinogenIII in the cytosol. Uroporphyrinogen-III carboxy-lyase (EC 4.1.1.37), encoded by peg.3157.
- O2 + 2 H+ + CoproporphyrinogenIII ⇌ 2 H2O + 2 CO2 + ProtoporphyrinogenIX in the cytosol. Coproporphyrinogen:oxygen oxidoreductase(decarboxylating) (EC 1.3.3.3), encoded by peg.2366.
- 2 S-Adenosyl-L-methionine + CoproporphyrinogenIII ⇌ 2 CO2 + 2 L-Methionine + ProtoporphyrinogenIX + 2 5'-Deoxyadenosine in the cytosol. coproporphyrinogen-III:S-adenosyl-L-methionine (EC 1.3.99.22), encoded by peg.3277.
- 2 S-Adenosyl-L-methionine + UroporphyrinogenIII ⇌ 2 S-Adenosyl-homocysteine + 2 H+ + Precorrin 2 in the cytosol. S-Adenosyl-L-methionine:uroporphyrin-III C-methyltransferase (EC 2.1.1.107), encoded by peg.3757.
- 4 H+ + UroporphyrinogenI ⇌ 4 CO2 + CoproporphyrinogenI in the cytosol. Uroporphyrinogen I carboxy-lyase (EC 4.1.1.37), encoded by peg.3157.